One subsystem of AGORA2 Bacillus cereus HuB2 9, a genome-scale metabolic model of Bacillus cereus HuB2 9, version 2.01: 3 reactions and 8 genes.

1. geranyl-diphosphate diphosphate-lyase [(3R)-linalool-forming]
   Geranyl diphosphate + Water ⇌ (3R)-Linalool + Diphosphate  (cytosol)
   Genes: WP_000684758.1 or IGI_RS19595

2. geranial:NAD+ oxidoreductase
   Water + Nicotinamide adenine dinucleotide + trans-Citral ⇌ Geranic acid + 2 proton + Nicotinamide adenine dinucleotide - reduced  (cytosol)
   Genes: IGI_RS15320 or WP_000414844.1 or WP_000039420.1 or IGI_RS08675

3. 3-hydroxy-5-methylhex-4-enoyl-CoA:NAD+ oxidoreductase
   3-Hydroxy-5-methylhex-4-enoyl-CoA + Nicotinamide adenine dinucleotide ⇌ 5-Methyl-3-oxo-4-hexenoyl-CoA + proton + Nicotinamide adenine dinucleotide - reduced  (cytosol)
   Genes: IGI_RS02650 or WP_000486372.1

Genes: WP_000684758.1, IGI_RS19595, IGI_RS15320, WP_000414844.1, WP_000039420.1, IGI_RS08675, IGI_RS02650, WP_000486372.1

Subsystem: Geraniol degradation